One subsystem of Phycisphaera-mikurensis (paromita98/RECONSTRUCTION-OF-GENOME-SCALE-METABOLIC-MODEL), a genome-scale metabolic model of Phycisphaera mikurensis: 20 reactions and 3 genes.

1. Succinyl-CoA:L-homoserine O-succinyltransferase, EC 2.3.1.46
   Succinyl-CoA + L-Homoserine => CoA + O-Succinyl-L-homoserine  (cytosol)
   Genes: NC_017080_1_2940639_2938846

2. O-Succinyl-L-homoserine succinate-lyase (adding cysteine), EC 2.5.1.48
   H+ + Succinate + Cystathionine <=> L-Cysteine + O-Succinyl-L-homoserine  (cytosol)

3. L-Cysteine hydrogen-sulfide-lyase (deaminating; pyruvate-forming), EC 4.4.1.1, 4.2.1.15
   H2O + L-Cysteine => Pyruvate + H+ + NH3 + H2S  (cytosol)
   Genes: NC_017080_1_2502710_2501427

4. L-Cystine L-Cysteine-lyase (deaminating), EC 4.4.1.1, 4.2.1.15
   H2O + L-Cystine <=> Pyruvate + NH3 + Thiocysteine  (cytosol)
   Genes: NC_017080_1_2502710_2501427

5. O4-succinyl-L-homoserine:hydrogen sulfide S-(3-amino-3-carboxypropyl)transferase, EC 2.5.1.48
   H2S + O-Succinyl-L-homoserine <=> Succinate + Homocysteine  (cytosol)

6. O4-succinyl-L-homoserine:L-selenocysteine Se-(3-amino-3-carboxypropyl)transferase, EC 2.5.1.48
   Selenocysteine + O-Succinylhomoserine <=> H+ + Succinate + Selenocystathionine  (cytosol)

7. O-Succinyl-L-homoserine succinate-lyase (adding cysteine), EC 2.5.1.48
   L-Cysteine + O-Succinyl-L-homoserine <=> H+ + Succinate + (2R)-2-azaniumyl-4-{[(2R)-2-azaniumyl-2-carboxylatoethyl]sulfanyl}butanoate  (cytosol)

8. L-cystathionine L-homocysteine-lyase (deaminating; pyruvate-forming), EC 4.4.1.13, 4.4.1.6, 4.4.1.8
   H2O + (2R)-2-azaniumyl-4-{[(2R)-2-azaniumyl-2-carboxylatoethyl]sulfanyl}butanoate => Pyruvate + NH3 + Homocysteine  (cytosol)

9. 5-Methyltetrahydrofolate:L-homocysteine S-methyltransferase, EC 2.1.1.13
   Homocysteine + 5-Methyltetrahydrofolate => L-Methionine + Tetrahydrofolate  (cytosol)
   Genes: NC_017080_1_1707839_1704177

10. 5-Methyltetrahydropteroyltri-L-glutamate:L-homocysteine S-methyltransferase, EC 2.1.1.14
   Homocysteine + 5-Methyltetrahydropteroyltri-L-glutamate => L-Methionine + Tetrahydropteroyltri-L-glutamate  (cytosol)

11. 5-methyltetrahydropteroyltri-L-glutamate:L-selenohomocysteine Se-methyltransferase, EC 2.1.1.13
   5-Methyltetrahydropteroyltri-L-glutamate + Selenohomocysteine <=> Tetrahydropteroyltri-L-glutamate + Selenomethionine  (cytosol)
   Genes: NC_017080_1_1707839_1704177

12. Selenocystathionine L-homocysteine-lyase (deaminating), EC 4.4.1.13, 4.4.1.6, 4.4.1.8
   H2O + Selenocystathionine => Pyruvate + NH3 + Selenohomocysteine  (cytosol)

13. O-Acetylhomoserine succinate-lyase (adding cysteine), EC 2.5.1.48
   Selenocysteine + O-Acetylhomoserine <=> H+ + Acetate + Selenocystathionine  (cytosol)

14. O-Acetyl-L-homoserine succinate-lyase (adding cysteine), EC 2.5.1.48
   O-Acetyl-L-homoserine + L-Cysteine <=> H+ + Acetate + Cystathionine  (cytosol)

15. Cystathionine L-homocysteine-lyase (deaminating), EC 4.4.1.13, 4.4.1.6, 4.4.1.8
   H2O + Cystathionine => Pyruvate + NH3 + Homocysteine  (cytosol)

16. O-phosphorylhomoserine:selenocysteine Se-(3-amino-3-carboxypropyl)transferase, EC 2.5.1.48
   Selenocysteine + O-Phosphorylhomoserine <=> H+ + Phosphate + Selenocystathionine  (cytosol)

17. O-succinylhomoserine lyase (methanethiol), EC 2.5.1.48
   MTTL + O-Succinyl-L-homoserine => H+ + L-Methionine + Succinate  (cytosol)

18. S-Alkyl-L-cysteine alkylthiol-lyase (deaminating), EC 4.4.1.13, 4.4.1.6, 4.4.1.8
   H+ + H2O + S-Alkyl-L-cysteine => Pyruvate + NH3 + Alkyl thiol  (cytosol)

19. RS-CH2-CH(NH3+)COO- thiol-lyase (deaminating), EC 4.4.1.13, 4.4.1.6, 4.4.1.8
   H+ + H2O + S-Aryl-L-cysteine => Pyruvate + NH3 + RSH  (cytosol)

20. O-phosphorylhomoserine:selenocysteine Se-(3-amino-3-carboxypropyl)transferase, EC 2.5.1.48
   O-Phospho-L-homoserine + Selenocysteine => Phosphate + Selenocystathionine  (cytosol)

Subsystem: L-methionine biosynthesis I